A KEGG organism pathway
Organism: Azotobacter vinelandii CA6 (Prokaryotes > Bacteria > other Gammaproteobacteria > Azotobacter)
Derived from the reference map by orthology, which does not show that the pathway is active here.

## Reaction sequence 1
1) L-Glutamate => N-Acetyl-L-glutamate. Acetyl-CoA + L-Glutamate <=> CoA + N-Acetyl-L-glutamate (R00259, EC 2.3.1.1). Catalysed by glutamate N-acetyltransferase / amino-acid N-acetyltransferase: argJ (AvCA6_13350); amino-acid N-acetyltransferase: argA (AvCA6_04920); N-acetylglutamate synthase: AvCA6_12020.
2) N-Acetyl-L-glutamate => N-Acetyl-L-glutamate 5-phosphate. ATP + N-Acetyl-L-glutamate <=> ADP + N-Acetyl-L-glutamate 5-phosphate (R02649, EC 2.7.2.8). Catalysed by acetylglutamate kinase: argB (AvCA6_02900).
3) N-Acetyl-L-glutamate 5-phosphate => N-Acetyl-L-glutamate 5-semialdehyde. N-Acetyl-L-glutamate 5-semialdehyde + Orthophosphate + NADP+ <=> N-Acetyl-L-glutamate 5-phosphate + NADPH + H+ (R03443, EC 1.2.1.38). Catalysed by N-acetyl-gamma-glutamyl-phosphate reductase: argC (AvCA6_46040).
4) N-Acetyl-L-glutamate 5-semialdehyde => N-Acetylornithine. N-Acetylornithine + 2-Oxoglutarate <=> N-Acetyl-L-glutamate 5-semialdehyde + L-Glutamate (R02283, EC 2.6.1.11). Catalysed by acetylornithine/N-succinyldiaminopimelate aminotransferase: AvCA6_04730.
5) N-Acetylornithine => L-Ornithine. N-Acetylornithine + H2O <=> Acetate + L-Ornithine (R00669, EC 3.5.1.16). Catalysed by acetylornithine deacetylase: argE (AvCA6_04910). Alternatively: N-Acetylornithine + L-Glutamate <=> L-Ornithine + N-Acetyl-L-glutamate (R02282, EC 2.3.1.35). Catalysed by glutamate N-acetyltransferase / amino-acid N-acetyltransferase: argJ.

## Reaction sequence 2
1) Carbamoyl phosphate + L-Ornithine => L-Citrulline. Carbamoyl phosphate + L-Ornithine <=> Orthophosphate + L-Citrulline (R01398, EC 2.1.3.3). Catalysed by ornithine carbamoyltransferase: argF (AvCA6_14030).
2) L-Citrulline + L-Aspartate => N-(L-Arginino)succinate. ATP + L-Citrulline + L-Aspartate <=> AMP + Diphosphate + N-(L-Arginino)succinate (R01954, EC 6.3.4.5). Catalysed by argininosuccinate synthase: argG (AvCA6_14080).
3) N-(L-Arginino)succinate => L-Arginine + Fumarate. N-(L-Arginino)succinate <=> Fumarate + L-Arginine (R01086, EC 4.3.2.1). Catalysed by argininosuccinate lyase: argH (AvCA6_47620), AvCA6_49320.

## Reaction sequence 3 (genes listed for only part of it)
1) Ammonia => L-Glutamine. ATP + L-Glutamate + Ammonia <=> ADP + Orthophosphate + L-Glutamine (R00253, EC 6.3.1.2). Catalysed by glutamine synthetase: glnA (AvCA6_45850), spuB (AvCA6_48860), AvCA6_48880, AvCA6_34400.
2) L-Glutamine => Carbamoyl phosphate. 2 ATP + L-Glutamine + HCO3- + H2O <=> 2 ADP + Orthophosphate + L-Glutamate + Carbamoyl phosphate (R00575, EC 6.3.5.5). Catalysed by carbamoyl-phosphate synthase large subunit: carB (AvCA6_42930); carbamoyl-phosphate synthase small subunit: carA (AvCA6_42940).
3) Carbamoyl phosphate => L-Citrulline. Reaction R01398 (argF), as in step 1 of reaction sequence 2.
4) L-Citrulline => N-(L-Arginino)succinate. Reaction R01954 (argG), as in step 2 of reaction sequence 2.
5) N-(L-Arginino)succinate => L-Arginine. Reaction R01086 (argH, AvCA6_49320), as in step 3 of reaction sequence 2.
6) L-Arginine => CO2 + Ammonia. Reaction R13308. No gene is listed for this step.

## Further reactions
  N-Acetyl-L-citrulline => L-Citrulline. N-Acetyl-L-citrulline + H2O <=> Acetate + L-Citrulline (R09107, EC 3.5.1.16). Catalysed by acetylornithine deacetylase: argE.
  L-Glutamate <=> Ammonia. L-Glutamate + NAD+ + H2O <=> 2-Oxoglutarate + Ammonia + NADH + H+ (R00243, EC 1.4.1.2). Catalysed by glutamate dehydrogenase: AvCA6_18860.
  L-Glutamine => Ammonia. L-Glutamine + H2O <=> L-Glutamate + Ammonia (R00256, EC 3.5.1.38, 6.3.5.5). Catalysed by carbamoyl-phosphate synthase large subunit: carB; carbamoyl-phosphate synthase small subunit: carA; glutamin-(asparagin-)ase: AvCA6_07280.
  Urea => Ammonia + HCO3-. Urea + 2 H2O <=> HCO3- + 2 Ammonia (R13420, EC 3.5.1.5). Catalysed by urease subunit alpha: ureC (AvCA6_09880); urease subunit beta: ureB (AvCA6_09890); urease subunit gamma: ureA (AvCA6_09900).
  2-Oxoglutarate => L-Glutamate. L-Alanine + 2-Oxoglutarate <=> Pyruvate + L-Glutamate (R00258, EC 2.6.1.2). Catalysed by alanine-synthesizing transaminase: AvCA6_15420.
  2-Oxoglutarate => L-Glutamate. L-Aspartate + 2-Oxoglutarate <=> Oxaloacetate + L-Glutamate (R00355, EC 2.6.1.1). Catalysed by aspartate aminotransferase: AvCA6_21440.

This pathway is Arginine biosynthesis - Azotobacter vinelandii CA6.
KEGG pathway avd00220
Class: Metabolism > Amino acid metabolism

## Modules complete in this genome
  Ornithine biosynthesis, glutamate => ornithine (M00028)
  Arginine biosynthesis, ornithine => arginine (M00844)
